Path2Models BMID000000140907: Sulfur metabolism
Organism: Pedobacter heparinus (strain ATCC 13125 / DSM 2366 / NCIB 9290)
12 reactions and 17 genes.
The model assigns no subsystems; reactions are grouped by the KEGG pathway of their KEGG reaction, so a group may be only a fragment of its pathway. Arrows are two-way because the pipeline did not curate directions.

1. O3-acetyl-L-serine:hydrogen-sulfide 2-amino-2-carboxyethyltransferase (MNXR30965_i), EC 2.5.1.47, 2.5.1.49, 2.5.1.65, 4.2.99.8
   acetate + L-cysteine zwitterion <=> O-acetyl-L-serine zwitterion + hydrogen sulfide  (intracellular)
   Genes: Phep_1609 or Phep_2362 or MetaCyc_GHL9_1451_MONOMER or MetaCyc_GHL9_2386_MONOMER

2. acetyl-CoA:L-serine O-acetyltransferase (MNXR4808_i), EC 2.3.1.30
   CoA + O-acetyl-L-serine zwitterion <=> acetyl-CoA(4-) + L-serine  (intracellular)
   Genes: Phep_2363 or MetaCyc_GHL9_2387_MONOMER

3. O4-succinyl-L-homoserine:hydrogen sulfide S-(3-amino-3-carboxypropyl)transferase (MNXR32404_i), EC 2.5.1.-, 2.5.1.48, 4.2.99.9
   O-succinyl-L-homoserinate(1-) + hydrogen sulfide <=> homocysteine zwitterion + succinate(2-)  (intracellular)
   Genes: Phep_1425 or Phep_1876

4. Hydrogen-sulfide:ferredoxin oxidoreductase (MNXR56739_i), EC 1.8.7.1
   8 H(+) + 3 reduced ferredoxin + HSO(3)(-) <=> 3 oxidized ferredoxin + 3 H2O + hydrogen sulfide  (intracellular)
   Genes: Phep_3092 or MetaCyc_GHL9_3127_MONOMER

5. hydrogen-sulfide:NADP+ oxidoreductase (MNXR32737_i), EC 1.8.1.2, 1.8.2.2
   3 H2O + 3 NADP(+) + hydrogen sulfide <=> 3 H(+) + 3 NADPH + HSO(3)(-)  (intracellular)
   Genes: Phep_3092 or MetaCyc_GHL9_3127_MONOMER

6. adenosine 3',5'-bisphosphate,sulfite:oxidized-thioredoxin oxidoreductase (3'-phosphoadenosine-5'-phosphosulfate -forming) (MNXR4102_i), EC 1.8.4.8
   H(+) + thioredoxin disulfide + adenosine 3',5'-bisphosphate + HSO(3)(-) <=> thioredoxin + 3'-phosphoadenosine-5'-phosphosulfate  (intracellular)
   Genes: Phep_3089 or MetaCyc_GHL9_3124_MONOMER

7. ATP:adenylylsulfate 3'-phosphotransferase (MNXR513_i), EC 2.7.1.25
   H(+) + 3'-phosphoadenosine-5'-phosphosulfate + ADP <=> adenosine 5'-phosphosulfate + ATP  (intracellular)
   Genes: MetaCyc_GHL9_3122_MONOMER

8. ATP:sulfate adenylyltransferase (MNXR4764_i), EC 2.7.7.4
   H(+) + ATP + sulfate <=> diphosphate(3-) + adenosine 5'-phosphosulfate  (intracellular)
   Genes: Phep_3087 or Phep_3088 or MetaCyc_GHL9_3122_MONOMER or MetaCyc_GHL9_3123_MONOMER

9. ADP:sulfate adenylyltransferase (MNXR4859_i), EC 2.7.7.5
   H(+) + sulfate + ADP <=> adenosine 5'-phosphosulfate + phosphate  (intracellular)
   Genes: Phep_3087 or Phep_3088

10. Adenylylsulfate sulfohydrolase (MNXR5457_i), EC 3.6.2.1
   H2O + adenosine 5'-phosphosulfate <=> 2 H(+) + AMP + sulfate  (intracellular)
   Genes: Phep_3087 or Phep_3088

11. hydrogen-sulfide:acceptor oxidoreductase (MNXR56720_i), EC 1.8.99.1
   3 H2O + hydrogen sulfide + an oxidized electron acceptor <=> 6 H(+) + AH2 + HSO(3)(-)  (intracellular)
   Genes: Phep_3092

12. Succinyl-CoA:L-homoserine O-succinyltransferase (MNXR3051_i), EC 2.3.1.46
   CoA + O-succinyl-L-homoserinate(1-) <=> L-homoserine zwitterion + succinyl-CoA(5-)  (intracellular)
   Genes: Phep_3162

Genes: Phep_3087, Phep_3088, MetaCyc_GHL9_3122_MONOMER, MetaCyc_GHL9_3123_MONOMER, Phep_1425, Phep_1876, Phep_1609, Phep_2362, MetaCyc_GHL9_1451_MONOMER, MetaCyc_GHL9_2386_MONOMER, Phep_2363, MetaCyc_GHL9_2387_MONOMER, Phep_3162, Phep_3092, MetaCyc_GHL9_3127_MONOMER, Phep_3089, MetaCyc_GHL9_3124_MONOMER